KBase model GCF_000019225.1: Histidine metabolism
Organism: Cellvibrio japonicus Ueda107
10 reactions and 11 genes.
The model file names no subsystems; reactions are grouped by the subsystem or pathway that their identifiers have in BiGG, VMH, KEGG or MetaCyc, so a group may be only a fragment of its pathway.

1. 5-Amino-2-oxopentanoate:2-oxoglutarate aminotransferase, EC 2.6.1.9
   2-Oxoglutarate + L-histidinol-phosphate ⇌ L-Glutamate + imidazole acetol-phosphate  (cytosol)
   Genes: CJA_RS13955

2. 1-(5-phospho-D-ribosyl)-ATP:diphosphate phospho-alpha-D-ribosyl-transferase, EC 2.4.2.17
   ATP + PRPP → PPi + H+ + Phosphoribosyl-ATP  (cytosol)
   Genes: CJA_RS13500 or CJA_RS14795

3. Phosphoribosyl-ATP pyrophosphohydrolase, EC 3.6.1.31
   H2O + Phosphoribosyl-ATP → PPi + 2 H+ + Phosphoribosyl-AMP  (cytosol)
   Genes: CJA_RS03635 and CJA_RS03630

4. 1-(5-phospho-D-ribosyl)-AMP 1,6-hydrolase, EC 3.5.4.19
   H2O + Phosphoribosyl-AMP ⇌ phosphoribosylformiminoaicar-phosphate  (cytosol)
   Genes: CJA_RS03635 and CJA_RS03630

5. N-(5'-Phospho-D-ribosylformimino)-5-amino-1- (5''-phospho-D-ribosyl)-4-imidazolecarboxamide ketol-isomerase, EC 5.3.1.16
   H+ + phosphoribosylformiminoaicar-phosphate ⇌ phosphoribulosylformimino-AICAR-phosphate  (cytosol)
   Genes: CJA_RS00790

6. Imidazole-glycerol-3-phosphate synthase, EC 2.4.2.-, 4.1.3.-, 4.3.2.10
   L-Glutamine + phosphoribulosylformimino-AICAR-phosphate → L-Glutamate + 2 H+ + D-erythro-imidazol-glycerol-phosphate + AICAR  (cytosol)
   Genes: CJA_RS00795 and CJA_RS00785

7. D-erythro-1-(Imidazol-4-yl)glycerol 3-phosphate hydro-lyase, EC 4.2.1.19
   D-erythro-imidazol-glycerol-phosphate → H2O + imidazole acetol-phosphate  (cytosol)
   Genes: CJA_RS00780

8. L-Histidinol-phosphate phosphohydrolase, EC 3.1.3.15
   H2O + L-histidinol-phosphate → Phosphate + L-Histidinol  (cytosol)
   Genes: CJA_RS00275

9. L-Histidinol:NAD+ oxidoreductase, EC 1.1.1.23
   NAD + L-Histidinol ⇌ NADH + H+ + L-Histidinal  (cytosol)
   Genes: CJA_RS13495

10. L-Histidinal:NAD+ oxidoreductase, EC 1.1.1.23
   H2O + NAD + L-Histidinal → NADH + 2 H+ + L-Histidine  (cytosol)
   Genes: CJA_RS13495